model_modified (SysBioChalmers/EnzymeConstrained_humanModels): Bile acid biosynthesis
Organism: Homo sapiens
66 reactions and 50 genes.

- cholesterol + H+ + NADPH + O2 => 7alpha-hydroxycholesterol + H2O + NADP+ in the endoplasmic reticulum. HMR_1581 (EC 1.14.13.17), encoded by CYP7A1. PMID 1591235, 2106520, 7288293.
- 7alpha-hydroxycholesterol + NAD+ => 7alpha-hydroxycholest-4-en-3-one + H+ + NADH in the endoplasmic reticulum. HMR_1584 (EC 1.1.1.181), encoded by HSD3B7.
- 25-hydroxycholesterol + NADP+ <=> 7alpha-hydroxycholest-4-en-3-one + H+ + NADPH in the endoplasmic reticulum. Cholest-5-Ene-3Beta, 7Alpha-Diol:NAD+ 3-Oxidoreductase Bile Acid Biosynthesis (EC 1.1.1.181), encoded by HSD3B7. PMID 12679481.
- 7alpha-hydroxycholesterol + NADP+ => 7alpha-hydroxycholest-4-en-3-one + H+ + NADPH in the endoplasmic reticulum. HMR_1585 (EC 1.1.1.181), encoded by HSD3B7. PMID 12679481.
- 3alpha,7alpha,12alpha-trihydroxy-5beta-cholestanate + ATP + CoA => 25(R)THCA-CoA + AMP + PPi in the endoplasmic reticulum. HMR_1624 (EC 6.2.1.7), encoded by SLC27A5 or SLC27A2. PMID 10198260, 3183523, 8301225.
- 3alpha,7alpha,12alpha-trihydroxy-5beta-cholestanate + ATP + CoA => 25(R)THCA-CoA + AMP + PPi in the peroxisome. HMR_1625 (EC 6.2.1.7), encoded by SLC27A5 or SLC27A2.
- 25(R)THCA-CoA => 25(S)THCA-CoA in the peroxisome. HMR_1632 (EC 5.1.99.4), encoded by AMACR. PMID 11864182, 11060344, 10709654.
- 25(S)THCA-CoA + FADH2 + O2 => 3alpha,7alpha,12alpha-trihydroxy-5beta-cholest-24-enoyl-CoA + FAD + 2 H2O in the peroxisome. HMR_1638 (EC 1.3.3.6, 1.17.99.-), encoded by ACOX3 or ACOX1.
- 3alpha,7alpha,12alpha-trihydroxy-5beta-cholest-24-enoyl-CoA + H+ + NADPH + O2 => 3alpha,7alpha,12alpha-trihydroxy-5beta-24-oxocholestanoyl-CoA + H2O + NADP+ in the peroxisome. Hydroxysteroid (17-Beta) Dehydrogenase 4 (EC 3.10.1.1), encoded by HSD17B4.
- 3alpha,7alpha,12alpha-trihydroxy-5beta-24-oxocholestanoyl-CoA + CoA => choloyl-CoA + propanoyl-CoA in the peroxisome. HMR_1652 (EC 2.3.1.176, 2.3.1.16), encoded by ACAA1 or SCP2 or MYO5B. PMID 1121274, 11356164, 6378901.
- choloyl-CoA + H2O => cholate + CoA + H+ in the peroxisome. HMR_1663 (EC 3.1.2.27), encoded by ACOT8. PMID 11454857, 10944470, 10817395, 11673457.
- 25(S)THCA-CoA + O2 => 3alpha,7alpha,12alpha-trihydroxy-5beta-cholest-24-enoyl-CoA + H2O2 in the peroxisome. HMR_1639 (EC 1.3.3.6, 1.17.99.-), encoded by ACOX3 or ACOX1. PMID 11356170, 8943006.
- 3alpha,7alpha,12alpha-trihydroxy-5beta-cholestanate + ATP + CoA => 25(R)THCA-CoA + AMP + PPi in the cytosol. Cholate Coenzyme A Ligase (EC 6.2.1.7), encoded by SLC27A5 or SLC27A2. PMID 10479480, 10749848, 11980911.
- 25(R)THCA-CoA => 25(S)THCA-CoA in the mitochondria. Alpha-Methylacyl Coenzyme A Racemase (EC 5.1.99.4), encoded by AMACR. PMID 11864182, 11060344, 10709654.
- 25(S)THCA-CoA + O2 => 3alpha,7alpha,12alpha-trihydroxy-5beta-cholest-24-enoyl-CoA + H2O2 in the mitochondria. Acyl Coenzyme A Oxidase (EC 1.3.3.6, 1.17.99.-), encoded by ACOX3 or ACOX1. PMID 10709654.
- 3alpha,7alpha,12alpha-trihydroxy-5beta-24-oxocholestanoyl-CoA + CoA => choloyl-CoA + propanoyl-CoA in the mitochondria. Propanoyl Coenzyme A C-Acyltransferase (EC 2.3.1.176, 2.3.1.16), encoded by ACAA1 or SCP2 or MYO5B. PMID 1121274, 11356164, 6378901.
- choloyl-CoA + H2O => cholate + CoA + H+ in the mitochondria. HMR_1662 (EC 3.1.2.27), encoded by ACOT8. PMID 11454857, 10944470, 10817395, 11673457.
- H2O + propanoyl-CoA => CoA + H+ + propanoate in the mitochondria. HMR_3799 (EC 3.1.2.2), encoded by ACOT7. PMID 11013297.
- ATP [cytosol] + choloyl-CoA [cytosol] + H2O [cytosol] => ADP [cytosol] + choloyl-CoA [peroxisome] + Pi [cytosol]. HMR_1659, encoded by IDH3G or ABCD1 or SLC6A8 or SSR4 or BCAP31. PMID 18619829.
- choloyl-CoA + H2O => cholate + CoA + H+ in the cytosol. HMR_1660 (EC 3.1.2.27), encoded by ACOT8. PMID 10884298.
- cholate + UDP-glucuronate => UDP + Cholic acid-24glucuronide, CA-24G in the cytosol. UDP-Glucuronosyltransferase (UGT) cytosolic (cholic acid) (EC 2.4.1.17), encoded by UGT2A1. PMID 10529008, 8244999, 21995321, 23756265.
- 7alpha-hydroxycholest-4-en-3-one + H+ + NADPH => 7alpha-hydroxy-5beta-cholestan-3-one + NADP+ in the cytosol. HMR_1673 (EC 1.3.1.3, 1.3.99.6), encoded by AKR1D1. PMID 7508385.
- 7alpha-hydroxy-5beta-cholestan-3-one + H+ + NADPH => 5beta-cholestane-3alpha,7alpha-diol + NADP+ in the cytosol. HMR_1676 (EC 1.1.1.213, 1.1.1.50), encoded by AKR1C2 or AKR1C1 or AKR1C3. PMID 1554355, 1591235, 3459552.
- 5beta-cholestane-3alpha,7alpha-diol + H+ + NADPH + O2 => H2O + NADP+ + 5Beta-Cholestane-3Alpha,7Alpha,27-Triol in the cytosol. RE1826 (EC 1.1.1.1), no gene assigned. PMID 11454857.
- NAD+ + 5Beta-Cholestane-3Alpha,7Alpha,27-Triol <=> 3alpha,7alpha-dihydroxy-5beta-cholestan-26-al + H+ + NADH in the cytosol. RE1804 (EC 1.5.3.11), no gene assigned. PMID 9660774.
- 3alpha,7alpha-dihydroxy-5beta-cholestan-26-al + H+ + NADH <=> 5beta-cholestane-3alpha,7alpha,26-triol + NAD+ in the cytosol. HMR_1684 (EC 1.1.1.1), encoded by ADH5. PMID 5487878, 6338006, 6379302.
- 3alpha,7alpha-dihydroxy-5beta-cholestan-26-al + H2O + NAD+ <=> 3alpha,7alpha-dihydroxy-5beta-cholestanate + 2 H+ + NADH in the cytosol. HMR_1692 (EC 1.2.1.3), encoded by ALDH3A2 or ALDH1B1 or ALDH9A1. PMID 11182138, 8155713, 9538213.
- 3alpha,7alpha-dihydroxy-5beta-cholestanate + ATP + CoA => 25(R)DHCA-CoA + AMP + PPi in the cytosol. HMR_1697 (EC 6.2.1.28, 6.2.1.7), encoded by SLC27A5 or SLC27A2. PMID 10479480, 10749848, 11980911.
- 3alpha,7alpha-dihydroxy-5beta-cholestanate + ATP + CoA => 25(R)DHCA-CoA + AMP + PPi in the endoplasmic reticulum. HMR_1699 (EC 6.2.1.28, 6.2.1.7), encoded by SLC27A5 or SLC27A2. PMID 10198260, 12543708, 3183523.
- 3alpha,7alpha-dihydroxy-5beta-cholestanate + ATP + CoA => 25(R)DHCA-CoA + AMP + PPi in the peroxisome. HMR_1700 (EC 6.2.1.28, 6.2.1.7), encoded by SLC27A5 or SLC27A2. PMID 10198260, 12543708, 3183523.
- 25(R)DHCA-CoA <=> 25(S)DHCA-CoA in the peroxisome. HMR_1703 (EC 5.1.99.4), encoded by AMACR. PMID 7649182, 11060344, 10655068.
- 25(R)DHCA-CoA + 0.5 O2 => 3alpha,7alpha-dihydroxy-5beta-cholest-24-enoyl-CoA + H2O in the peroxisome. Alpha-Methylacyl Coenzyme A Racemase (Reductase) (EC 5.1.99.4), encoded by AMACR.
- 3alpha,7alpha-dihydroxy-5beta-cholest-24-enoyl-CoA + H2O => (24R,25R)3alpha,7alpha,24-trihydroxy-5beta-cholestanoyl-CoA in the peroxisome. 3Alpha, 7Alpha, 12Alpha-Trihydroxy-5Beta-Cholest-24-Enoyl Coenzyme A Hydratase (EC 4.2.1.107), encoded by ACAA1 and EHHADH and HSD17B4. PMID 8902629.
- (24R,25R)3alpha,7alpha,24-trihydroxy-5beta-cholestanoyl-CoA + NAD+ => 3alpha,7alpha-dihydroxy-24-oxo-5beta-cholestanoyl coa + H+ + NADH in the peroxisome. HMR_1708 (EC 4.2.1.107), encoded by ACAA1 and EHHADH and HSD17B4. PMID 8902629.
- 3alpha,7alpha-dihydroxy-24-oxo-5beta-cholestanoyl coa + CoA => chenodeoxycholoyl-CoA + propanoyl-CoA in the peroxisome. HMR_1710 (EC 2.3.1.176, 2.3.1.154), encoded by ACAA1 or SCP2 or MYO5B. PMID 1703300, 10706581.
- (24R,25R)3alpha,7alpha,24-trihydroxy-5beta-cholestanoyl-CoA + 2 H+ + 2 NADPH + O2 => 3alpha,7alpha-dihydroxy-5beta-cholest-24-enoyl-CoA + 3 H2O + 2 NADP+ in the peroxisome. Hydroxysteroid (17-Beta) Dehydrogenase 4, encoded by HSD17B4.
- 7 3alpha,7alpha-dihydroxy-5beta-cholest-24-enoyl-CoA + 3 CO2 + 8 CoA + 2 H2O => 8 propanoyl-CoA + 7 Chenodeoxyglycocholoyl Coenzyme A in the peroxisome. Peroxisomal Thiolase 2 (EC 2.7.7.4), encoded by SCP2. PMID 1703300.
- 25(R)DHCA-CoA + CoA + O2 => chenodeoxycholoyl-CoA + H2O + propanoyl-CoA in the peroxisome. Propionyl Coenzyme A C2-Trimethyltridecanoyltransferase (EC 2.3.1.154), encoded by SCP2. PMID 10706581.
- chenodeoxycholoyl-CoA + H2O => chenodiol + CoA + H+ in the cytosol. HMR_1718 (EC 3.1.2.2), encoded by ACOT7. PMID 11673457, 11454857, 10944470, 10817395.
- AMP + chenodeoxycholoyl-CoA + PPi <=> ATP + chenodiol + CoA in the cytosol. HMR_1726 (EC 6.2.1.7), encoded by SLC27A5 or SLC27A2. PMID 10749848, 10884298, 15026425, 438652, 6173037.
- AMP + chenodeoxycholoyl-CoA + PPi <=> ATP + chenodiol + CoA in the endoplasmic reticulum. HMR_1727 (EC 6.2.1.7), encoded by SLC27A5 or SLC27A2. PMID 10749848, 10884298, 15026425, 438652, 6173037.
- H2O + sulfochenodeoxycholate => chenodiol + H+ + sulfate in the cytosol. HMR_1730 (EC 3.1.6.2), encoded by STS. PMID 1606923, 10049998.
- cholest-5-ene-3beta,7alpha,24(S)-triol + NAD+ => 4-cholesten-7alpha,24(S)-diol-3-one + H+ + NADH in the cytosol. Cholest-5-Ene-3Beta, 7Alpha-Diol 3Beta-Dehydrogenase (EC 1.1.1.181), encoded by HSD3B7. PMID 12679481, 11067870.
- cholest-5-ene-3beta,7alpha,27-triol + NAD+ => 4-cholesten-7alpha,27-diol-3-one + H+ + NADH in the cytosol. Cholest-5-Ene-3Beta, 7Alpha-Diol 3Beta-Dehydrogenase (EC 1.1.1.181), encoded by HSD3B7. PMID 12679481, 11067870.
- 7alpha,25-dihydroxy-4-cholesten-3-one + H+ + NADH <=> cholest-5-ene-3beta,7alpha,25-triol + NAD+ in the endoplasmic reticulum. HMR_1778, encoded by HSD3B7.
- 3alpha,7alpha,12alpha,25-tetrahydroxy-5beta-cholestane-24-one + H+ + NADPH <=> 5beta-cholestane-3alpha,7alpha,12alpha,24s,25-pentol + NADP+ in the endoplasmic reticulum. HMR_1813 (EC 1.1.1.-), encoded by HSD3B7 or DHRS2 or HTATIP2 or RDH10 or CBR4 or CTBP1 or RDH13 or BDH2 or HSD11B1L or HSD11B2 or SDR42E1 or WWOX or AKR1C1 or ADH5 or HSD17B11 or HSD17B8 or RDH14. PMID 9931427, 10706592.
- 3alpha,12alpha-dihydroxy-5beta-cholanate + ATP + CoA <=> AMP + deoxycholoyl-CoA + PPi in the cytosol. HMR_1832 (EC 6.2.1.7), encoded by SLC27A5 or SLC27A2. PMID 6639941.
- 3alpha,12alpha-dihydroxy-5beta-cholanate + ATP + CoA <=> AMP + deoxycholoyl-CoA + PPi in the endoplasmic reticulum. HMR_1833 (EC 6.2.1.7), encoded by SLC27A5 or SLC27A2. PMID 6639941.
- AMP + glycolithocholate + H+ + PPi <=> ATP + glycine + lithocholate in the cytosol. HMR_1844 (EC 6.2.1.-, 2.3.1.65), encoded by BAAT. PMID 11980911.
- lithocholate + UDP-glucuronate => UDP + Lithocholic acid-24glucuronide, CDCA-24G in the cytosol. UDP-Glucuronosyltransferase (UGT) cytosolic (lithocholic acid) (EC 2.4.1.17), encoded by UGT2A3. PMID 17058234, 23756265, 25210150.
- lithocholate + UDP-glucuronate => UDP + Lithocholic acid-3glucuronide, CDCA-3G in the cytosol. UDP-Glucuronosyltransferase (UGT) cytosolic (lithocholic acid) (EC 2.4.1.17), encoded by UGT2A3. PMID 17058234, 23756265, 25210150, 16749861, 10529008, 21995321.
- cysteine + O2 => 3-sulfinoalanine + 2 H+ in the cytosol. HMR_3908 (EC 1.13.11.20), encoded by CDO1. PMID 7524679.
- 3-sulfinoalanine + 2 H+ => CO2 + hypotaurine in the cytosol. HMR_3910 (EC 4.1.1.15, 4.1.1.29), encoded by CSAD. PMID 1516767, 6128735, 6956856.
- H+ + NADH + taurine <=> H2O + hypotaurine + NAD+ in the cytosol. HMR_3911 (EC 1.8.1.3), no gene assigned. PMID 13979247, 16680556, 7295801.
- cysteamine + O2 <=> H+ + hypotaurine in the cytosol. HMR_4679 (EC 1.13.11.19), encoded by ADO. PMID 17153586, 17581819, 3657558.
- H+ + L-cysteate => CO2 + taurine in the cytosol. HMR_8065 (EC 4.1.1.15, 4.1.1.29), encoded by CSAD.
- 3alpha,7alpha,12alpha-trihydroxy-5beta-cholestanate + 2 H+ + NADH <=> H2O + NAD+ + 3alpha,7alpha,12alpha-trihydroxy-5beta-cholestan-27-al in the cytosol. Aldehyde Dehydrogenase (NAD+) (EC 1.2.1.3), encoded by ALDH9A1. PMID 1591235.
- 3alpha,7alpha,12alpha-trihydroxy-5beta-cholestanate + 2 H+ + NADH => 3alpha,7alpha,12alpha-trihydroxy-5beta-cholestan-27-al + H2O + NAD+ in the mitochondria. Aldehyde Dehydrogenase (NAD+) (EC 1.2.1.3), encoded by ALDH1B1. PMID 1591235.
- UDP-glucuronate + Chenodeoxycholate => UDP + Chenodeoxycholic acid-24glucuronide, CDCA-24G in the cytosol. UDP-Glucuronosyltransferase (UGT) cytosolic (chenodeoxycholic acid) (EC 2.4.1.17), encoded by UGT2A3. PMID 17058234, 23756265, 25210150.
- UDP-glucuronate + Chenodeoxycholate => UDP + Chenodeoxycholic acid-3glucuronide, CDCA-3G in the cytosol. UDP-Glucuronosyltransferase (UGT) cytosolic (chenodeoxycholic acid) (EC 2.4.1.17), encoded by UGT2A3. PMID 17058234, 23756265, 25210150, 16749861, 10529008.
- 3alpha,12alpha-dihydroxy-5beta-cholanate + UDP-glucuronate => UDP + Deoxycholic acid-24glucuronide, CDA-24G in the cytosol. UDP-Glucuronosyltransferase (UGT) cytosolic (deoxycholic acid) (EC 2.4.1.17), encoded by UGT2B7. PMID 23756265, 21995321.
- 3alpha,12alpha-dihydroxy-5beta-cholanate + UDP-glucuronate => UDP + Deoxycholic acid-3glucuronide, CDA-3G in the cytosol. UDP-Glucuronosyltransferase (UGT) cytosolic (deoxycholic acid) (EC 2.4.1.17), encoded by UGT2B7. PMID 23756265, 21995321.
- UDP-glucuronate + Hyocholic acid; gamma-Muricholate => UDP + Hyocholic acid-24glucuronide, HCA-24G in the cytosol. UDP-Glucuronosyltransferase (UGT) cytosolic (hyocholic acid) (EC 2.4.1.17), encoded by UGT2A3. PMID 10529008, 8244999, 21995321, 23756265.
- UDP-glucuronate + Hyocholic acid; gamma-Muricholate => UDP + Hyocholic acid-6glucuronide, HCA-6G in the cytosol. UDP-Glucuronosyltransferase (UGT) cytosolic (hyocholic acid) (EC 2.4.1.17), encoded by UGT2B4. PMID 10529008, 8244999, 23756265.
- hyodeoxycholate + UDP-glucuronate => H+ + UDP + Hyodeoxycholic acid-24glucuronide, HDCA-24G in the cytosol. UDP-Glucuronosyltransferase (UGT) cytosolic (hyodeoxycholic acid) (EC 2.4.1.17), encoded by UGT2A3. PMID 10529008, 8244999, 21995321, 23756265.
- hyodeoxycholate + UDP-glucuronate => H+ + UDP + Hyodeoxycholic acid-6glucuronide, HDCA-6G in the cytosol. UDP-Glucuronosyltransferase (UGT) cytosolic (hyodeoxycholic acid) (EC 2.4.1.17), encoded by UGT2A3. PMID 10529008, 8244999, 23756265.